A KEGG organism pathway
Organism: Corynebacterium ulcerans 131002 (Prokaryotes > Bacteria > Actinomycetota > Corynebacterium)
Derived from the reference map by orthology, which does not show that the pathway is active here.

Reaction sequence 1:
1. Pyruvate + Thiamin diphosphate => 2-(alpha-Hydroxyethyl)thiamine diphosphate. Pyruvate + Thiamin diphosphate <=> 2-(alpha-Hydroxyethyl)thiamine diphosphate + CO2 (R00014, EC 1.2.4.1). Catalysed by pyruvate dehydrogenase E1 component: aceE (CUL131002_1594).
2. 2-(alpha-Hydroxyethyl)thiamine diphosphate + Enzyme N6-(lipoyl)lysine <=> [Dihydrolipoyllysine-residue acetyltransferase] S-acetyldihydrolipoyllysine + Thiamin diphosphate (R03270, EC 1.2.4.1). Catalysed by pyruvate dehydrogenase E1 component: aceE.
3. [Dihydrolipoyllysine-residue acetyltransferase] S-acetyldihydrolipoyllysine <=> Acetyl-CoA + Enzyme N6-(dihydrolipoyl)lysine. Acetyl-CoA + Enzyme N6-(dihydrolipoyl)lysine <=> CoA + [Dihydrolipoyllysine-residue acetyltransferase] S-acetyldihydrolipoyllysine (R02569, EC 2.3.1.12). Catalysed by pyruvate dehydrogenase E2 component (dihydrolipoyllysine-residue acetyltransferase): aceF (CUL131002_1548).
  Alternative to steps 1-3: Pyruvate => Acetyl-CoA. Pyruvate + CoA + NAD+ <=> Acetyl-CoA + CO2 + NADH + H+ (R00209, EC 1.2.1.104). Catalysed by pyruvate dehydrogenase E1 component: aceE; dihydrolipoyl dehydrogenase: lpd (CUL131002_0283); pyruvate dehydrogenase E2 component (dihydrolipoyllysine-residue acetyltransferase): aceF.
4. Enzyme N6-(dihydrolipoyl)lysine <=> Enzyme N6-(lipoyl)lysine. Enzyme N6-(dihydrolipoyl)lysine + NAD+ <=> Enzyme N6-(lipoyl)lysine + NADH + H+ (R07618, EC 1.8.1.4). Catalysed by dihydrolipoyl dehydrogenase: lpd.

Reaction sequence 2:
1. Acetyl-CoA <=> Acetyl phosphate. Acetyl-CoA + Orthophosphate <=> CoA + Acetyl phosphate (R00230, EC 2.3.1.8). Catalysed by phosphate acetyltransferase: eutD (CUL131002_1946c).
2. Acetyl phosphate <=> Acetate. ATP + Acetate <=> ADP + Acetyl phosphate (R00315, EC 2.7.2.1). Catalysed by acetate kinase: ackA (CUL131002_1945c).

Reaction sequence 3:
1. Phosphoenolpyruvate + CO2 => Oxaloacetate. Orthophosphate + Oxaloacetate <=> H2O + Phosphoenolpyruvate + CO2 (R00345, EC 4.1.1.31). Catalysed by phosphoenolpyruvate carboxylase: ppc (CUL131002_1199c).
2. Oxaloacetate <=> (S)-Malate. (S)-Malate + NAD+ <=> Oxaloacetate + NADH + H+ (R00342, EC 1.1.1.37). Catalysed by malate dehydrogenase: mdh (CUL131002_1693c).

Further reactions:
  Phosphoenolpyruvate => Pyruvate. ATP + Pyruvate <=> ADP + Phosphoenolpyruvate (R00200, EC 2.7.1.40). Catalysed by pyruvate kinase: pyk (CUL131002_1458c).
  Acetyl phosphate => Acetate. Acetyl phosphate + H2O <=> Acetate + Orthophosphate (R00317, EC 3.6.1.7). Catalysed by acylphosphatase: acyP (CUL131002_1443c).
  Acetyl-CoA + Formate <=> Pyruvate. Acetyl-CoA + Formate <=> CoA + Pyruvate (R00212, EC 2.3.1.54). Catalysed by formate C-acetyltransferase: pflB (CUL131002_0297c).
  Pyruvate => Oxaloacetate. ATP + Pyruvate + HCO3- <=> ADP + Orthophosphate + Oxaloacetate (R00344, EC 6.4.1.1). Catalysed by pyruvate carboxylase: pyc (CUL131002_0530).
  Pyruvate => Acetate. Pyruvate + Ubiquinone + H2O <=> Acetate + Ubiquinol + CO2 (R03145, EC 1.2.5.1). Catalysed by pyruvate dehydrogenase (quinone): poxB (CUL131002_1855c).
  Acetate <=> Acetyl-CoA. Succinyl-CoA + Acetate <=> Acetyl-CoA + Succinate (R10343, EC 2.8.3.18). Catalysed by succinyl-CoA:acetate CoA-transferase: cat (CUL131002_1815c).
  Acetyl-CoA => Malonyl-CoA. ATP + Acetyl-CoA + HCO3- <=> ADP + Orthophosphate + Malonyl-CoA (R00742, EC 6.4.1.2). Catalysed by acetyl-CoA/propionyl-CoA/long-chain acyl-CoA carboxylase, biotin carboxylase, biotin carboxyl carrier protein: accBC (CUL131002_0533c).
  Acetyl-CoA => alpha-Isopropylmalate. alpha-Isopropylmalate + CoA <=> Acetyl-CoA + 3-Methyl-2-oxobutanoic acid + H2O (R01213, EC 2.3.3.13). Catalysed by 2-isopropylmalate synthase: leuA (CUL131002_0209c).
  (R)-Lactate => Pyruvate. (R)-Lactate + Acceptor <=> Pyruvate + Reduced acceptor (R00297, EC 1.1.99.6). Catalysed by D-lactate dehydrogenase: CUL131002_1107c.
  Phosphoenolpyruvate => Pyruvate. Nucleoside triphosphate + Pyruvate <=> NDP + Phosphoenolpyruvate (R02320, EC 2.7.1.40). Catalysed by pyruvate kinase: pyk.
  Oxaloacetate <=> Phosphoenolpyruvate. GTP + Oxaloacetate <=> GDP + Phosphoenolpyruvate + CO2 (R00431, EC 4.1.1.32). Catalysed by phosphoenolpyruvate carboxykinase (GTP): pckG (CUL131002_2064c).
  Oxaloacetate <=> Phosphoenolpyruvate. ITP + Oxaloacetate <=> IDP + Phosphoenolpyruvate + CO2 (R00726, EC 4.1.1.32). Catalysed by phosphoenolpyruvate carboxykinase (GTP): pckG.
  (S)-Malate <=> Fumarate. (S)-Malate <=> Fumarate + H2O (R01082, EC 4.2.1.2). Catalysed by fumarate hydratase, class II: fumC (CUL131002_0799c).
  (S)-Malate <=> Oxaloacetate. (S)-Malate + FAD <=> Oxaloacetate + FADH2 (R01257, EC 1.1.5.4). Catalysed by malate dehydrogenase (quinone): mqo (CUL131002_1393c).
  (S)-Lactate <=> Pyruvate. (S)-Lactate + NAD+ <=> Pyruvate + NADH + H+ (R00703, EC 1.1.1.27). Catalysed by L-lactate dehydrogenase: ldh (CUL131002_2113c), ldhA (CUL131002_0346c).
  Acetaldehyde <=> Acetate. Acetaldehyde + NADP+ + H2O <=> Acetate + NADPH + H+ (R00711, EC 1.2.1.-). Catalysed by aldehyde dehydrogenase: aldH (CUL131002_2008c).
  Ethanol <=> Acetaldehyde. Ethanol + NAD+ <=> Acetaldehyde + NADH + H+ (R00754, EC 1.1.1.1). Catalysed by alcohol dehydrogenase, propanol-preferring: adhA (CUL131002_2007c).
  (R)-S-Lactoylglutathione => (R)-Lactate. (R)-S-Lactoylglutathione + H2O <=> Glutathione + (R)-Lactate (R01736, EC 3.1.2.6). Catalysed by hydroxyacylglutathione hydrolase: gloB (CUL131002_1256c).

The pathway described above: Pyruvate metabolism - Corynebacterium ulcerans 131002
KEGG pathway cuj00620
Class: Metabolism > Carbohydrate metabolism

Modules complete in this genome:
  Phosphate acetyltransferase-acetate kinase pathway, acetyl-CoA => acetate (M00579)
  CAM (Crassulacean acid metabolism), dark (M00168)
  Pyruvate oxidation, pyruvate => acetyl-CoA (M00307)
